Result_N_pharaonis_iOG654 (ankueken/SCC): Riboflavin metabolism
Organism: an organism or community that the file does not name
11 reactions.
The model file names no subsystems; reactions are grouped by the subsystem or pathway that their identifiers have in BiGG, VMH, KEGG or MetaCyc, so a group may be only a fragment of its pathway.

reaction | equation | compartment | EC | gene rule | PMID
FAD nucleotidohydrolase | FAD + H2O => AMP + 2 H+ + FMN | several | - | - | -
Riboflavin-5-phosphate phosphohydrolase (acid optimum) | H2O + FMN => Riboflavin + Orthophosphate | several | - | - | -
ATP:riboflavin 5'-phosphotransferase | Riboflavin + ATP => ADP + H+ + FMN | several | - | - | -
ATP:FMN adenylyltransferase | ATP + FMN => Pyrophosphate + FAD | several | - | - | -
5.4.99.- | D-Ribulose 5-phosphate => 3, 4-Dihydroxy-2-butanone 4-phosphate + Formate + H+ | several | - | - | -
6,7-Dimethyl-8-(1-D-ribityl)lumazine:6,7-dimethyl-8-(1-D-ribityl) | 3, 4-Dihydroxy-2-butanone 4-phosphate + 4-(1-D-Ribitylamino)-5-amino-2,6-dihydroxypyrimidine => 6,7-Dimethyl-8-(1-D-ribityl)lumazine + 2 H2O + Orthophosphate + H+ | several | - | - | -
6,7-Dimethyl-8-(1-D-ribityl)lumazine:6,7-dimethyl-8-(1-D-ribityl) | 2 6,7-Dimethyl-8-(1-D-ribityl)lumazine + H+ => Riboflavin + 4-(1-D-Ribitylamino)-5-amino-2,6-dihydroxypyrimidine | several | - | - | -
GTP 7,8-8,9-dihydrolase (pyrophosphate-forming) | 3 H2O + GTP => Pyrophosphate + 2,5-Diamino-6-hydroxy-4-(5'-phosphoribosylamino)-pyrimidine + Formate + 3 H+ | several | - | - | -
2,5-Diamino-6-hydroxy-4-(5-phosphoribosylamino)-pyrimidine | H2O + 2,5-Diamino-6-hydroxy-4-(5'-phosphoribosylamino)-pyrimidine => NH3 + 5-Amino-6-(5'-phosphoribosylamino)uracil | several | - | - | -
5-Amino-6-(5-phosphoribitylamino)uracil:NADP+ 1'-oxidoreductase | NADPH + 5-Amino-6-(5'-phosphoribosylamino)uracil + H+ => 5-Amino-6-(5'-phosphoribitylamino)uracil + NADP+ | several | - | - | -
3.1.3.- | 5-Amino-6-(5'-phosphoribitylamino)uracil + H2O => Orthophosphate + 4-(1-D-Ribitylamino)-5-amino-2,6-dihydroxypyrimidine | several | - | - | -